Cardiolipin Biosynthesis CL(20:2(11Z,14Z)/20:5(5Z,8Z,11Z,14Z,17Z)/22:5(4Z,7Z,10Z,13Z,16Z)/22:5(7Z,10Z,13Z,16Z,19Z)) (SMP0251675)

Organism: Homo sapiens
Category: Metabolite Pathway / Metabolic

Summary:
Cardiolipin (CL) is an important component of the inner mitochondrial membrane where it constitutes about 20% of the total lipid composition. It is essential for the optimal function of numerous enzymes that are involved in mitochondrial energy metabolism (Wikipedia). Cardiolipin biosynthesis occurs mainly in the mitochondria, but there also exists an alternative synthesis route for CDP-diacylglycerol that takes place in the endoplasmic reticulum. This second route may supplement this pathway. All membrane-localized enzymes are coloured dark green in the image. First, dihydroxyacetone phosphate (or glycerone phosphate) from glycolysis is used by the cytosolic enzyme glycerol-3-phosphate dehydrogenase [NAD(+)] to synthesize sn-glycerol 3-phosphate. Second, the mitochondrial outer membrane enzyme glycerol-3-phosphate acyltransferase esterifies an acyl-group to the sn-1 position of sn-glycerol 3-phosphate to form 1-acyl-sn-glycerol 3-phosphate (lysophosphatidic acid or LPA). Third, the enzyme 1-acyl-sn-glycerol-3-phosphate acyltransferase converts LPA into phosphatidic acid (PA or 1,2-diacyl-sn-glycerol 3-phosphate) by esterifying an acyl-group to the sn-2 position of the glycerol backbone. PA is then transferred to the inner mitochondrial membrane to continue cardiolipin synthesis. Fourth, magnesium-dependent phosphatidate cytidylyltransferase catalyzes the conversion of PA into CDP-diacylglycerol. Fifth, CDP-diacylglycerol--glycerol-3-phosphate 3-phosphatidyltransferase synthesizes phosphatidylglycerophosphate (PGP). Sixth, phosphatidylglycerophosphatase and protein-tyrosine phosphatase dephosphorylates PGP to form phosphatidylglycerol (PG). Last, cardiolipin synthase catalyzes the synthesis of cardiolipin by transferring a phosphatidyl group from a second CDP-diacylglycerol to PG. It requires a divalent metal cation cofactor.

Reactions among these elements:
1. Dihydroxyacetone phosphate + NADH => Glycerol 3-phosphate + NAD; catalyst: Glycerol-3-phosphate dehydrogenase [NAD(+)], cytoplasmic (GPD1)
2. Eicosadienoyl-CoA + Glycerol 3-phosphate => Coenzyme A + LysoPA(20:2(11Z,14Z)/0:0); catalyst: Glycerol-3-phosphate acyltransferase (GPAM)
3. LysoPA(20:2(11Z,14Z)/0:0) + Eicosapentaenoyl-CoA => Coenzyme A + PA(20:2(11Z,14Z)/20:5(5Z,8Z,11Z,14Z,17Z)); catalyst: 1-Acyl-sn-glycerol-3-phosphate acyltransferase epsilon

Proteins:
Glycerol-3-phosphate dehydrogenase [NAD(+)], cytoplasmic (GPD1, P21695); 1-Acyl-sn-glycerol-3-phosphate acyltransferase epsilon (AGPAT5, Q9NUQ2); Phosphatidate cytidylyltransferase 2 (CDS2, O95674); CDP-diacylglycerol--glycerol-3-phosphate 3-phosphatidyltransferase, mitochondrial (PGS1, Q32NB8); Phosphatidylglycerophosphatase and protein-tyrosine phosphatase 1 (PTPMT1, Q8WUK0); Cardiolipin synthase (CRLS1, Q9UJA2); Glycerol-3-phosphate acyltransferase

Genes in the diagram:
GPAM

Metabolites:
CDP-DG(22:5(4Z,7Z,10Z,13Z,16Z)/22:5(7Z,10Z,13Z,16Z,19Z)); Coenzyme A; Cytidine monophosphate; Cytidine triphosphate; Dihydroxyacetone phosphate; Eicosadienoyl-CoA; Eicosapentaenoyl-CoA; Glycerol 3-phosphate; Hydrogen Ion; LysoPA(20:2(11Z,14Z)/0:0); NAD; NADH; PA(20:2(11Z,14Z)/20:5(5Z,8Z,11Z,14Z,17Z)); PG(16:0/16:0); Phosphate; Pyrophosphate; Water

References:
PMID 16678169, PMID 21173190, PMID 22409430, PMID 16460752, PMID 24549054, PMID 7772607, PMID 14702039, PMID 17974005